Lactobacillus casei A2-362 (Tjmoutinho/Lactobacillus): Alanine, aspartate and glutamate metabolism
Organism: Lacticaseibacillus casei
13 reactions and 14 genes.
The model file names no subsystems; reactions are grouped by the subsystem or pathway that their identifiers have in BiGG, VMH, KEGG or MetaCyc, so a group may be only a fragment of its pathway.

reaction | equation | compartment | EC | gene rule | PMID
rxn00509_c: Succinate-semialdehyde:NADP+ oxidoreductase | H2O + NADP + 4-Oxobutanoate → NADPH + Succinate + 2 H+ | cytosol | 1.2.1.16, 1.2.1.79 | 1051653_._4_._peg_._1102 | -
rxn00345_c: N-Acetyl-L-aspartate amidohydrolase | H2O + N-Acetyl-L-aspartate ⇌ Acetate + L-Aspartate | cytosol | 3.5.1.15 | 1051653_._4_._peg_._1371 | -
rxn00260_c: L-Aspartate:2-oxoglutarate aminotransferase | 2-Oxoglutarate + L-Aspartate ⇌ L-Glutamate + Oxaloacetate | cytosol | 2.6.1.1 | 1051653_._4_._peg_._296 or 1051653_._4_._peg_._599 | -
rxn00187_c: L-Glutamate:ammonia ligase (ADP-forming) | ATP + NH3 + L-Glutamate → ADP + Phosphate + L-Glutamine + H+ | cytosol | 6.3.1.2 | 1051653_._4_._peg_._3085 | -
rxn00085_c: L-Glutamate:NADP+ oxidoreductase (transaminating) | NADP + 2 L-Glutamate ⇌ NADPH + 2-Oxoglutarate + L-Glutamine + H+ | cytosol | 1.4.1.13 | 1051653_._4_._peg_._1966 and 1051653_._4_._peg_._1967 | -
rxn00184_c: L-Glutamate:NADP+ oxidoreductase (deaminating) | H2O + NADP + L-Glutamate ⇌ NADPH + NH3 + 2-Oxoglutarate + H+ | cytosol | 1.4.1.3, 1.4.1.4 | 1051653_._4_._peg_._35 | -
rxn01434_c: L-Citrulline:L-aspartate ligase (AMP-forming) | ATP + L-Aspartate + Citrulline ⇌ PPi + AMP + 2 H+ + L-Argininosuccinate | cytosol | 6.3.4.5 | 1051653_._4_._peg_._1322 | -
rxn00802_c: 2-(Nomega-L-arginino)succinate arginine-lyase (fumarate-forming) | L-Argininosuccinate ⇌ L-Arginine + Fumarate | cytosol | 4.3.2.1 | 1051653_._4_._peg_._1321 | -
rxn00347_c: L-Aspartate ammonia-lyase | L-Aspartate ⇌ NH3 + Fumarate | cytosol | 3.5.1.38, 4.3.1.1 | 1051653_._4_._peg_._1274 | -
rxn00508_c: Succinate-semialdehyde:NAD+ oxidoreductase | H2O + NAD + 4-Oxobutanoate → NADH + Succinate + 2 H+ | cytosol | 1.2.1.16, 1.2.1.24 | 1051653_._4_._peg_._1102 | -
rxn00113_c: Carbon-dioxide:ammonia ligase (ADP-forming,carbamate-phosphorylating) | H2O + 2 ATP + CO2 + NH3 ⇌ 2 ADP + Phosphate + 3 H+ + Carbamoylphosphate | cytosol | 6.3.4.16, 6.3.4.16- | 1051653_._4_._peg_._913 | -
rxn00278_c: L-Alanine:NAD+ oxidoreductase (deaminating) | H2O + NAD + L-Alanine ⇌ NADH + NH3 + Pyruvate + H+ | cytosol | 1.4.1.1 | 1051653_._4_._peg_._3234 | -
rxn00342_c: L-Asparagine amidohydrolase | H2O + L-Asparagine → NH3 + L-Aspartate | cytosol | 3.5.1.1, 3.5.1.38 | 1051653_._4_._peg_._3149 | -